# Microbial metabolism in diverse environments - Methanosphaerula palustris (part 2 of 2)
KEGG pathway mpl01120
Organism: Methanosphaerula palustris (Prokaryotes > Archaea > Methanobacteriota > Methanosphaerula)
Derived from the reference map by orthology, which does not show that the pathway is active here.

Coenzyme F430 biosynthesis, sirohydrochlorin => coenzyme F430 (module M00836, partly present):
2) Nickel-sirohydrochlorin <=> Nickel-sirohydrochlorin a,c-diamide. Nickel-sirohydrochlorin + 2 ATP + 2 L-Glutamine + 2 H2O <=> Nickel-sirohydrochlorin a,c-diamide + 2 ADP + 2 L-Glutamate + 2 Orthophosphate (R11627, EC 6.3.5.12). Catalysed by Ni-sirohydrochlorin a,c-diamide synthase: Mpal_0678.
3) Nickel-sirohydrochlorin a,c-diamide <=> 15,17(3)-Seco-F430-17(3)-acid. ATP + Nickel-sirohydrochlorin a,c-diamide + 3 Reduced acceptor + H2O <=> ADP + Orthophosphate + 15,17(3)-Seco-F430-17(3)-acid + 3 Acceptor (R11628, EC 6.3.3.7). Catalysed by Ni-sirohydrochlorin a,c-diamide reductive cyclase subunit CfbD: Mpal_0679.
4) 15,17(3)-Seco-F430-17(3)-acid <=> Coenzyme F430. 15,17(3)-Seco-F430-17(3)-acid + ATP <=> Coenzyme F430 + ADP + Orthophosphate (R11629, EC 6.4.1.9). Catalysed by coenzyme F430 synthetase: Mpal_0680.

Acetyl-CoA pathway, CO2 => acetyl-CoA (module M00422, partly present):
1) CO2 <=> CO. CO + H2O + 2 Oxidized ferredoxin <=> CO2 + 2 Reduced ferredoxin + 2 H+ (R07157, EC 1.2.7.4). Catalysed by anaerobic carbon-monoxide dehydrogenase iron sulfur subunit: Mpal_0841; anaerobic carbon-monoxide dehydrogenase catalytic subunit: Mpal_0842.
2) CO <=> Acetyl-CoA. Reaction R09096 (Mpal_0803, Mpal_0804, Mpal_0805), as in step 3 of module M00357. Alternatively: Acetyl-CoA + Tetrahydrosarcinapterin <=> CoA + 5-Methyl-H4SPT + CO (R10219). Catalysed by acetyl-CoA decarbonylase/synthase, CODH/ACS complex subunit beta: Mpal_0803; acetyl-CoA decarbonylase/synthase, CODH/ACS complex subunit delta: Mpal_0804; acetyl-CoA decarbonylase/synthase, CODH/ACS complex subunit gamma: Mpal_0805.

Further reactions:
Acetoacetyl-CoA <=> Acetyl-CoA. 2 Acetyl-CoA <=> CoA + Acetoacetyl-CoA (R00238, EC 2.3.1.9). Catalysed by acetyl-CoA C-acetyltransferase: Mpal_2509.
2-Hydroxymuconate <=> gamma-Oxalocrotonate (R03966, EC 5.3.2.6). Catalysed by 4-oxalocrotonate tautomerase: Mpal_0020, Mpal_2504.
2-Hydroxy-5-methyl-cis,cis-muconate <=> 2-Oxo-5-methyl-cis-muconate (R05389, EC 5.3.2.6). Catalysed by 4-oxalocrotonate tautomerase: Mpal_0020, Mpal_2504.
Pyruvate <=> Phosphoenolpyruvate. ATP + Pyruvate + H2O <=> AMP + Phosphoenolpyruvate + Orthophosphate (R00199, EC 2.7.9.2). Catalysed by pyruvate, water dikinase: Mpal_1433, Mpal_2079.
2-Oxoglutarate <=> L-Glutamate. L-Glutamate + NADP+ + H2O <=> 2-Oxoglutarate + Ammonia + NADPH + H+ (R00248, EC 1.4.1.13). Catalysed by glutamate synthase (NADPH) small chain: Mpal_1828.
Glycine <=> L-Serine. 5,10-Methylenetetrahydrofolate + Glycine + H2O <=> Tetrahydrofolate + L-Serine (R00945, EC 2.1.2.1). Catalysed by glycine hydroxymethyltransferase: Mpal_0745.
2-Phospho-D-glycerate <=> Phosphoenolpyruvate. 2-Phospho-D-glycerate <=> Phosphoenolpyruvate + H2O (R00658, EC 4.2.1.11). Catalysed by enolase 1/2/3: Mpal_2379.
D-Fructose 6-phosphate <=> alpha-D-Glucose 6-phosphate. alpha-D-Glucose 6-phosphate <=> D-Fructose 6-phosphate (R13199, EC 5.3.1.9). Catalysed by glucose-6-phosphate isomerase, archaeal: Mpal_1198.
alpha-D-Glucose 6-phosphate <=> beta-D-Glucose 6-phosphate (R02739, EC 5.3.1.9). Catalysed by glucose-6-phosphate isomerase, archaeal: Mpal_1198.
Phenylacetic acid <=> Phenylacetyl-CoA. ATP + Phenylacetic acid + CoA <=> AMP + Diphosphate + Phenylacetyl-CoA (R02539, EC 6.2.1.30). Catalysed by phenylacetate-CoA ligase: Mpal_2123, Mpal_2124.
10-Formyltetrahydrofolate <=> 5,10-Methenyltetrahydrofolate. 5,10-Methenyltetrahydrofolate + H2O <=> 10-Formyltetrahydrofolate + H+ (R01655, EC 3.5.4.9). Catalysed by methylenetetrahydrofolate dehydrogenase (NADP+) / methenyltetrahydrofolate cyclohydrolase: Mpal_0744.
5,10-Methenyltetrahydrofolate <=> 5,10-Methylenetetrahydrofolate. 5,10-Methylenetetrahydrofolate + NADP+ <=> 5,10-Methenyltetrahydrofolate + NADPH (R01220, EC 1.5.1.5). Catalysed by methylenetetrahydrofolate dehydrogenase (NADP+) / methenyltetrahydrofolate cyclohydrolase: Mpal_0744.
Acetyl-CoA + Tetrahydrofolate <=> CO + 5-Methyltetrahydrofolate. Tetrahydrofolate + Acetyl-CoA <=> 5-Methyltetrahydrofolate + CoA + CO (R10243, EC 2.1.1.258, 2.3.1.169). Catalysed by acetyl-CoA decarbonylase/synthase, CODH/ACS complex subunit delta: Mpal_0804; acetyl-CoA decarbonylase/synthase, CODH/ACS complex subunit gamma: Mpal_0805.
(2R)-3-Sulfolactate <=> 3-Sulfopyruvate. (2R)-3-Sulfolactate + NAD+ <=> 3-Sulfopyruvate + NADH + H+ (R07136, EC 1.1.1.37). Catalysed by malate dehydrogenase: Mpal_1741, Mpal_2590.
3-Sulfopyruvate <=> Sulfoacetaldehyde. 3-Sulfopyruvate <=> Sulfoacetaldehyde + CO2 (R05774, EC 4.1.1.79). Catalysed by sulfopyruvate decarboxylase: Mpal_2733.
Sulfoacetaldehyde <=> Coenzyme M. [Protein]-S-sulfanyl-L-cysteine + Sulfoacetaldehyde + 4 Reduced ferredoxin + 4 H+ <=> [Protein]-L-cysteine + Coenzyme M + 4 Oxidized ferredoxin (R09153, EC 2.8.1.17). Catalysed by sulfoacetaldehyde sulfurtransferase: Mpal_2735.
D-Glyceraldehyde <=> D-Glycerate. D-Glyceraldehyde + H2O + Oxidized ferredoxin <=> D-Glycerate + H+ + Reduced ferredoxin (R08571, EC 1.2.7.5). Catalysed by aldehyde:ferredoxin oxidoreductase: Mpal_1563.
L-Aspartate <=> 4-Phospho-L-aspartate. ATP + L-Aspartate <=> ADP + 4-Phospho-L-aspartate (R00480, EC 2.7.2.4). Catalysed by aspartate kinase: Mpal_0401.
4-Phospho-L-aspartate <=> L-Aspartate 4-semialdehyde. L-Aspartate 4-semialdehyde + Orthophosphate + NADP+ <=> 4-Phospho-L-aspartate + NADPH + H+ (R02291, EC 1.2.1.11). Catalysed by aspartate-semialdehyde dehydrogenase: Mpal_1999.
Dimethylamine <=> 2-(Methylthio)ethanesulfonate. Dimethylamine + Coenzyme M <=> 2-(Methylthio)ethanesulfonate + Methylamine (R09999, EC 2.1.1.247, 2.1.1.249). Catalysed by dimethylamine corrinoid protein: Mpal_1304.
3'-Phosphoadenylyl sulfate <=> Sulfite. Thioredoxin + 3'-Phosphoadenylyl sulfate <=> Thioredoxin disulfide + Sulfite + Adenosine 3',5'-bisphosphate (R02021, EC 1.8.4.8). Catalysed by phosphoadenosine phosphosulfate reductase: Mpal_2089.
Sulfite <=> Hydrogen sulfide. Hydrogen sulfide + 3 NADP+ + 3 H2O <=> Sulfite + 3 NADPH + 3 H+ (R00858, EC 1.8.1.2). Catalysed by anaerobic sulfite reductase subunit C: Mpal_0206.
Thiosulfate <=> Sulfate. Thiosulfate + 5 H2O + 8 Ferricytochrome c <=> 2 Sulfate + 8 Ferrocytochrome c + 10 H+ (R10151). Catalysed by S-sulfosulfanyl-L-cysteine sulfohydrolase: Mpal_0972.
Acetylene <=> Ethylene. Acetylene + Reduced ferredoxin + 2 H+ + ATP + H2O <=> Ethylene + Oxidized ferredoxin + ADP + Orthophosphate (R05496, EC 1.18.6.1). Catalysed by nitrogenase molybdenum-iron protein alpha chain: Mpal_0093, Mpal_0558; nitrogenase iron protein NifH: Mpal_0237, Mpal_0561; nitrogenase molybdenum-iron protein beta chain: Mpal_0094, Mpal_0557.
Pyruvate <=> Phosphoenolpyruvate. ATP + Pyruvate <=> ADP + Phosphoenolpyruvate (R00200, EC 2.7.1.40). Catalysed by pyruvate kinase: Mpal_1867.
Phosphoenolpyruvate <=> Enolpyruvoyl-2-diphospho-5'-guanosine. Phosphoenolpyruvate + GTP <=> Enolpyruvoyl-2-diphospho-5'-guanosine + Diphosphate (R12646, EC 2.7.7.105). Catalysed by 2-phospho-L-lactate/phosphoenolpyruvate guanylyltransferase: Mpal_0429.
Enolpyruvoyl-2-diphospho-5'-guanosine + 7,8-Didemethyl-8-hydroxy-5-deazariboflavin <=> Dehydro coenzyme F420-0. Enolpyruvoyl-2-diphospho-5'-guanosine + 7,8-Didemethyl-8-hydroxy-5-deazariboflavin <=> GMP + Dehydro coenzyme F420-0 (R12648, EC 2.7.8.28). Catalysed by LPPG:FO 2-phospho-L-lactate transferase: Mpal_2578.
Pyruvate <=> Acetyl-CoA. Pyruvate + CoA + NAD+ <=> Acetyl-CoA + CO2 + NADH + H+ (R00209, EC 1.2.1.104). Catalysed by dihydrolipoyl dehydrogenase: Mpal_1205.
L-Glutamate <=> L-Glutamine. 2 L-Glutamate + NADP+ <=> L-Glutamine + 2-Oxoglutarate + NADPH + H+ (R00114, EC 1.4.1.13). Catalysed by glutamate synthase (NADPH) small chain: Mpal_1828.
2-Oxoglutarate <=> Succinyl-CoA. 2-Oxoglutarate + CoA + NAD+ <=> Succinyl-CoA + CO2 + NADH + H+ (R08549, EC 1.2.1.105). Catalysed by dihydrolipoyl dehydrogenase: Mpal_1205.
L-Glutamate <=> L-Glutamyl-tRNA(Glu). tRNA(Glu) + L-Glutamate + ATP <=> L-Glutamyl-tRNA(Glu) + Diphosphate + AMP (R05578, EC 6.1.1.17). Catalysed by glutamyl-tRNA synthetase: Mpal_2371.
L-Glutamyl-tRNA(Glu) <=> (S)-4-Amino-5-oxopentanoate. L-Glutamyl-tRNA(Glu) + NADPH + H+ <=> (S)-4-Amino-5-oxopentanoate + tRNA(Glu) + NADP+ (R04109, EC 1.2.1.70). Catalysed by glutamyl-tRNA reductase: Mpal_1728.
(S)-4-Amino-5-oxopentanoate <=> 5-Aminolevulinate. 5-Aminolevulinate <=> (S)-4-Amino-5-oxopentanoate (R02272, EC 5.4.3.8). Catalysed by glutamate-1-semialdehyde 2,1-aminomutase: Mpal_1726.
5-Aminolevulinate <=> Porphobilinogen. 2 5-Aminolevulinate <=> Porphobilinogen + 2 H2O (R00036, EC 4.2.1.24). Catalysed by porphobilinogen synthase: Mpal_1727.
Porphobilinogen <=> Hydroxymethylbilane. 4 Porphobilinogen + H2O <=> Hydroxymethylbilane + 4 Ammonia (R00084, EC 2.5.1.61). Catalysed by hydroxymethylbilane synthase: Mpal_1725.
Hydroxymethylbilane <=> Uroporphyrinogen III. Hydroxymethylbilane <=> Uroporphyrinogen III + H2O (R03165, EC 4.2.1.75). Catalysed by uroporphyrinogen-III synthase: Mpal_2749.
Uroporphyrinogen III <=> Precorrin 2. 2 S-Adenosyl-L-methionine + Uroporphyrinogen III <=> 2 S-Adenosyl-L-homocysteine + Precorrin 2 (R03194, EC 2.1.1.107). Catalysed by uroporphyrin-III C-methyltransferase: Mpal_1724.
3-Phospho-D-glycerate <=> 3-Phosphonooxypyruvate. 3-Phospho-D-glycerate + NAD+ <=> 3-Phosphonooxypyruvate + NADH + H+ (R01513, EC 1.1.1.95). Catalysed by D-3-phosphoglycerate dehydrogenase / 2-oxoglutarate reductase: Mpal_0439.
D-Ribose 5-phosphate <=> 5-Phospho-alpha-D-ribose 1-diphosphate. ATP + D-Ribose 5-phosphate <=> AMP + 5-Phospho-alpha-D-ribose 1-diphosphate (R01049, EC 2.7.6.1). Catalysed by ribose-phosphate pyrophosphokinase: Mpal_2695.
L-Serine <=> O-Acetyl-L-serine. L-Serine + Acetyl-CoA <=> O-Acetyl-L-serine + CoA (R00586, EC 2.3.1.30). Catalysed by serine O-acetyltransferase: Mpal_0586, Mpal_1220, Mpal_1690, Mpal_1898.
Hydrogen sulfide + O-Acetyl-L-serine <=> Acetate + L-Cysteine. O-Acetyl-L-serine + Hydrogen sulfide <=> L-Cysteine + Acetate (R00897, EC 2.5.1.47). Catalysed by cysteine synthase: Mpal_1219.
L-Serine <=> 5,10-Methylenetetrahydromethanopterin. L-Serine + 5,6,7,8-Tetrahydromethanopterin <=> 5,10-Methylenetetrahydromethanopterin + Glycine + H2O (R09099, EC 2.1.2.1). Catalysed by glycine hydroxymethyltransferase: Mpal_0745.
2-Phospho-D-glycerate <=> 3-Phospho-D-glycerate (R01518, EC 5.4.2.11, 5.4.2.12). Catalysed by 2,3-bisphosphoglycerate-dependent phosphoglycerate mutase: Mpal_0635; 2,3-bisphosphoglycerate-independent phosphoglycerate mutase: Mpal_2019, Mpal_2656.
alpha-D-Glucose 6-phosphate <=> beta-D-Fructose 6-phosphate (R02740, EC 5.3.1.9). Catalysed by glucose-6-phosphate isomerase, archaeal: Mpal_1198.
4-Hydroxybenzoate <=> Phenol. 4-Hydroxybenzoate <=> Phenol + CO2 (R01238, EC 4.1.1.61). Catalysed by flavin prenyltransferase: Mpal_0509.
Formate <=> CO2. Formate + Coenzyme F420 <=> CO2 + Reduced coenzyme F420 (R10797, EC 1.17.98.3). Catalysed by formate dehydrogenase (coenzyme F420) beta subunit: Mpal_0195, Mpal_0577; formate dehydrogenase (coenzyme F420) alpha subunit: Mpal_0196, Mpal_0578.
Formylmethanofuran <=> Formate. Formylmethanofuran + H2O <=> Formate + Methanofuran (R08060, EC 1.2.7.12). Catalysed by formylmethanofuran dehydrogenase subunit A: Mpal_0202, Mpal_2234; formylmethanofuran dehydrogenase subunit B: Mpal_0203, Mpal_2235; formylmethanofuran dehydrogenase subunit C: Mpal_0201, Mpal_2233; formylmethanofuran dehydrogenase subunit D: Mpal_0204, Mpal_2236, Mpal_2237; 4Fe-4S ferredoxin: Mpal_2242; 4Fe-4S ferredoxin: Mpal_2243; formylmethanofuran dehydrogenase subunit E: Mpal_0197, Mpal_0425.
Links Coenzyme M + 5-Methyl-H4SPT and 2-(Methylthio)ethanesulfonate + Tetrahydrosarcinapterin. 5-Methyl-H4SPT + Coenzyme M + 2 Sodium cation(side 1) <=> Tetrahydrosarcinapterin + 2-(Methylthio)ethanesulfonate + 2 Sodium cation(side 2) (R12291, EC 7.2.1.4). Catalysed by tetrahydromethanopterin S-methyltransferase subunit A: Mpal_2314, Mpal_2316, Mpal_2572; tetrahydromethanopterin S-methyltransferase subunit B: Mpal_2313; tetrahydromethanopterin S-methyltransferase subunit C: Mpal_2312; tetrahydromethanopterin S-methyltransferase subunit D: Mpal_2311; tetrahydromethanopterin S-methyltransferase subunit E: Mpal_2310; tetrahydromethanopterin S-methyltransferase subunit F: Mpal_2315; tetrahydromethanopterin S-methyltransferase subunit H: Mpal_2317.
Formaldehyde <=> 5,10-Methylenetetrahydromethanopterin. 5,6,7,8-Tetrahydromethanopterin + Formaldehyde <=> 5,10-Methylenetetrahydromethanopterin + H2O (R08058, EC 4.2.1.147). Catalysed by bifunctional enzyme Fae/Hps: Mpal_1036.
Methylamine <=> N-Methyl-L-glutamate. Methylamine + L-Glutamate <=> Ammonia + N-Methyl-L-glutamate (R01586, EC 2.1.1.21). Catalysed by methylamine---glutamate N-methyltransferase subunit C: Mpal_1225.
Coenzyme F420 <=> Reduced coenzyme F420. Coenzyme F420 + Hydrogen <=> Reduced coenzyme F420 (R03025, EC 1.12.98.1). Catalysed by coenzyme F420 hydrogenase subunit alpha: Mpal_0084; coenzyme F420 hydrogenase subunit beta: Mpal_0087, Mpal_2707; coenzyme F420 hydrogenase subunit delta: Mpal_0085; coenzyme F420 hydrogenase subunit gamma: Mpal_0086.
L-Aspartate 4-semialdehyde <=> (2S,4S)-4-Hydroxy-2,3,4,5-tetrahydrodipicolinate. L-Aspartate 4-semialdehyde + Pyruvate <=> (2S,4S)-4-Hydroxy-2,3,4,5-tetrahydrodipicolinate + H2O (R10147, EC 4.3.3.7). Catalysed by 4-hydroxy-tetrahydrodipicolinate synthase: Mpal_0476.
Ammonia <=> L-Glutamine. ATP + L-Glutamate + Ammonia <=> ADP + Orthophosphate + L-Glutamine (R00253, EC 6.3.1.2). Catalysed by glutamine synthetase: Mpal_2711.
Hydrogen sulfide <=> Sulfite. Sulfite + 3 NADH + 3 H+ <=> Hydrogen sulfide + 3 NAD+ + 3 H2O (R10146). Catalysed by anaerobic sulfite reductase subunit C: Mpal_0206.
Nitrogen <=> Ammonia. 16 ATP + Nitrogen + 8 Reduced ferredoxin + 8 H+ + 16 H2O <=> 16 Orthophosphate + 16 ADP + 8 Oxidized ferredoxin + 2 Ammonia + Hydrogen (R05185, EC 1.18.6.1). Catalysed by nitrogenase molybdenum-iron protein alpha chain: Mpal_0093, Mpal_0558; nitrogenase iron protein NifH: Mpal_0237, Mpal_0561; nitrogenase molybdenum-iron protein beta chain: Mpal_0094, Mpal_0557.
D-Fructose 1-phosphate <=> Glycerone phosphate. D-Fructose 1-phosphate <=> Glycerone phosphate + D-Glyceraldehyde (R02568, EC 4.1.2.13). Catalysed by fructose 1,6-bisphosphate aldolase/phosphatase: Mpal_0797; fructose-bisphosphate aldolase / 6-deoxy-5-ketofructose 1-phosphate synthase: Mpal_0799; fructose-bisphosphate aldolase / 2-amino-3,7-dideoxy-D-threo-hept-6-ulosonate synthase: Mpal_2610, Mpal_2611.
beta-D-Glucose <=> beta-D-Glucose 6-phosphate. ATP + beta-D-Glucose <=> ADP + beta-D-Glucose 6-phosphate (R01600, EC 2.7.1.2). Catalysed by glucokinase: Mpal_1453.
alpha-D-Glucose <=> alpha-D-Glucose 6-phosphate. ATP + alpha-D-Glucose <=> ADP + alpha-D-Glucose 6-phosphate (R01786, EC 2.7.1.2). Catalysed by glucokinase: Mpal_1453.
D-Glucose 1-phosphate <=> alpha-D-Glucose 6-phosphate (R00959, EC 5.4.2.2). Catalysed by phosphomannomutase / phosphoglucomutase: Mpal_0486.
Benzoyl phosphate <=> Benzoate. Benzoyl phosphate + H2O <=> Benzoate + Orthophosphate (R01421, EC 3.6.1.7). Catalysed by acylphosphatase: Mpal_2166.
O-Phospho-L-homoserine <=> L-Threonine. O-Phospho-L-homoserine + H2O <=> L-Threonine + Orthophosphate (R01466, EC 4.2.3.1). Catalysed by threonine synthase: Mpal_1560.
L-Homoserine <=> L-Aspartate 4-semialdehyde. L-Homoserine + NAD+ <=> L-Aspartate 4-semialdehyde + NADH + H+ (R01773, EC 1.1.1.3). Catalysed by homoserine dehydrogenase: Mpal_1993.
L-Homoserine <=> L-Aspartate 4-semialdehyde. L-Homoserine + NADP+ <=> L-Aspartate 4-semialdehyde + NADPH + H+ (R01775, EC 1.1.1.3). Catalysed by homoserine dehydrogenase: Mpal_1993.
L-Homoserine <=> O-Succinyl-L-homoserine. Succinyl-CoA + L-Homoserine <=> CoA + O-Succinyl-L-homoserine (R01777, EC 2.3.1.46). Catalysed by homoserine O-acetyltransferase/O-succinyltransferase: Mpal_1161, Mpal_1207.
N-Succinyl-LL-2,6-diaminoheptanedioate <=> LL-2,6-Diaminoheptanedioate. N-Succinyl-LL-2,6-diaminoheptanedioate + H2O <=> Succinate + LL-2,6-Diaminoheptanedioate (R02734, EC 3.5.1.18). Catalysed by succinyl-diaminopimelate desuccinylase: Mpal_0591.
LL-2,6-Diaminoheptanedioate <=> meso-2,6-Diaminoheptanedioate (R02735, EC 5.1.1.7). Catalysed by diaminopimelate epimerase: Mpal_0259.
meso-2,6-Diaminoheptanedioate <=> L-Lysine. meso-2,6-Diaminoheptanedioate <=> L-Lysine + CO2 (R00451, EC 4.1.1.20). Catalysed by diaminopimelate decarboxylase: Mpal_0038.
L-Fuculose 1-phosphate <=> (S)-Lactaldehyde + Glycerone phosphate. L-Fuculose 1-phosphate <=> Glycerone phosphate + (S)-Lactaldehyde (R02262, EC 4.1.2.17). Catalysed by L-fuculose-phosphate aldolase: Mpal_1027.
2-Carboxy-2,5-dihydro-5-oxofuran-2-acetate <=> 2-Oxo-2,3-dihydrofuran-5-acetate. 2-Carboxy-2,5-dihydro-5-oxofuran-2-acetate <=> 2-Oxo-2,3-dihydrofuran-5-acetate + CO2 (R03470, EC 4.1.1.44). Catalysed by 4-carboxymuconolactone decarboxylase: Mpal_0306, Mpal_2473.
2,3,4,5-Tetrahydrodipicolinate <=> (2S,4S)-4-Hydroxy-2,3,4,5-tetrahydrodipicolinate. 2,3,4,5-Tetrahydrodipicolinate + NAD+ + H2O <=> (2S,4S)-4-Hydroxy-2,3,4,5-tetrahydrodipicolinate + NADH + H+ (R04198, EC 1.17.1.8). Catalysed by 4-hydroxy-tetrahydrodipicolinate reductase: Mpal_0473, Mpal_0475.
2,3,4,5-Tetrahydrodipicolinate <=> (2S,4S)-4-Hydroxy-2,3,4,5-tetrahydrodipicolinate. 2,3,4,5-Tetrahydrodipicolinate + NADP+ + H2O <=> (2S,4S)-4-Hydroxy-2,3,4,5-tetrahydrodipicolinate + NADPH + H+ (R04199, EC 1.17.1.8). Catalysed by 4-hydroxy-tetrahydrodipicolinate reductase: Mpal_0473, Mpal_0475.
N-Succinyl-LL-2,6-diaminoheptanedioate <=> N-Succinyl-2-L-amino-6-oxoheptanedioate. N-Succinyl-LL-2,6-diaminoheptanedioate + 2-Oxoglutarate <=> N-Succinyl-2-L-amino-6-oxoheptanedioate + L-Glutamate (R04475, EC 2.6.1.17). Catalysed by acetylornithine/N-succinyldiaminopimelate aminotransferase: Mpal_0068.
2,4-Diamino-6-nitrotoluene <=> 2,4-Diamino-6-hydroxylaminotoluene (R08034, EC 1.2.7.1, 1.2.7.4). Catalysed by pyruvate ferredoxin oxidoreductase alpha subunit: Mpal_2014, Mpal_2717; pyruvate ferredoxin oxidoreductase beta subunit: Mpal_2013, Mpal_2716; pyruvate ferredoxin oxidoreductase delta subunit: Mpal_2015, Mpal_2719; pyruvate ferredoxin oxidoreductase gamma subunit: Mpal_2016, Mpal_2718; anaerobic carbon-monoxide dehydrogenase iron sulfur subunit: Mpal_0841; anaerobic carbon-monoxide dehydrogenase catalytic subunit: Mpal_0842.

Other genes on the map:
Mpal_0255: methyl coenzyme M reductase system, component A2 [K00400]
Mpal_2344: methyl coenzyme M reductase system, component A2 [K00400]
Mpal_2307: methyl-coenzyme M reductase I operon protein C [K03421]
Mpal_2306: methyl-coenzyme M reductase operon protein D [K03422]

Modules complete in this genome:
Methanogenesis, acetate => methane (M00357)
F420 biosynthesis, archaea (M00378)
Incomplete reductive citrate cycle, acetyl-CoA => oxoglutarate (M00620)
2-Oxocarboxylic acid chain extension, 2-oxoglutarate => 2-oxoadipate => 2-oxopimelate => 2-oxosuberate (M00608)
Methanogenesis, CO2 => methane (M00567)
Pentose phosphate pathway, archaea, fructose-6P => ribose-5P (M00580)
Nitrogen fixation, nitrogen => ammonia (M00175)

Related pathways:
Glycolysis / Gluconeogenesis; Citrate cycle (TCA cycle); Pentose phosphate pathway; Fructose and mannose metabolism; Purine metabolism; Glycine, serine and threonine metabolism; Lysine biosynthesis; Lysine degradation; Tyrosine metabolism; Phenylalanine metabolism; Benzoate degradation; Inositol phosphate metabolism; Pyruvate metabolism; Aminobenzoate degradation; Glyoxylate and dicarboxylate metabolism; Nitrotoluene degradation; Methane metabolism; Carbon fixation by Calvin cycle; Other carbon fixation pathways; Vitamin B6 metabolism; Nicotinate and nicotinamide metabolism; Nitrogen metabolism; Sulfur metabolism
